# Arginine biosynthesis - Bordetella bronchiseptica 253
KEGG pathway bbh00220
Organism: Bordetella bronchiseptica 253 (Prokaryotes > Bacteria > Betaproteobacteria > Bordetella)
The steps and any description are KEGG's general ones. This genome's genes are matched to them by orthology.
Class: Metabolism > Amino acid metabolism

[Ornithine biosynthesis, glutamate => ornithine (module M00028, complete in this genome)]
Step 1: L-Glutamate => N-Acetyl-L-glutamate. Acetyl-CoA + L-Glutamate <=> CoA + N-Acetyl-L-glutamate (R00259, EC 2.3.1.1). Catalysed by glutamate N-acetyltransferase / amino-acid N-acetyltransferase: argJ (BN112_3996); amino-acid N-acetyltransferase: argA (BN112_1207); N-acetylglutamate synthase: BN112_3408.
Step 2: N-Acetyl-L-glutamate => N-Acetyl-L-glutamate 5-phosphate. ATP + N-Acetyl-L-glutamate <=> ADP + N-Acetyl-L-glutamate 5-phosphate (R02649, EC 2.7.2.8). Catalysed by acetylglutamate kinase: argB (BN112_3902).
Step 3: N-Acetyl-L-glutamate 5-phosphate => N-Acetyl-L-glutamate 5-semialdehyde. N-Acetyl-L-glutamate 5-semialdehyde + Orthophosphate + NADP+ <=> N-Acetyl-L-glutamate 5-phosphate + NADPH + H+ (R03443, EC 1.2.1.38). Catalysed by N-acetyl-gamma-glutamyl-phosphate reductase: argC (BN112_4067).
Step 4: N-Acetyl-L-glutamate 5-semialdehyde => N-Acetylornithine. N-Acetylornithine + 2-Oxoglutarate <=> N-Acetyl-L-glutamate 5-semialdehyde + L-Glutamate (R02283, EC 2.6.1.11). Catalysed by acetylornithine/N-succinyldiaminopimelate aminotransferase: argD (BN112_1527), argM (BN112_3474).
Step 5: N-Acetylornithine => L-Ornithine. N-Acetylornithine + H2O <=> Acetate + L-Ornithine (R00669, EC 3.5.1.16). Catalysed by acetylornithine deacetylase: BN112_4640, BN112_3631. Alternatively: N-Acetylornithine + L-Glutamate <=> L-Ornithine + N-Acetyl-L-glutamate (R02282, EC 2.3.1.35). Catalysed by glutamate N-acetyltransferase / amino-acid N-acetyltransferase: argJ.

[Arginine biosynthesis, ornithine => arginine (module M00844, complete in this genome)]
Step 1: Carbamoyl phosphate + L-Ornithine => L-Citrulline. Carbamoyl phosphate + L-Ornithine <=> Orthophosphate + L-Citrulline (R01398, EC 2.1.3.3). Catalysed by ornithine carbamoyltransferase: argF (BN112_1528).
Step 2: L-Citrulline + L-Aspartate => N-(L-Arginino)succinate. ATP + L-Citrulline + L-Aspartate <=> AMP + Diphosphate + N-(L-Arginino)succinate (R01954, EC 6.3.4.5). Catalysed by argininosuccinate synthase: argG (BN112_1529).
Step 3: N-(L-Arginino)succinate => L-Arginine + Fumarate. N-(L-Arginino)succinate <=> Fumarate + L-Arginine (R01086, EC 4.3.2.1). Catalysed by argininosuccinate lyase: argH (BN112_0324), argH (BN112_4546).

[Further reactions]
- N-Acetyl-L-citrulline => L-Citrulline. N-Acetyl-L-citrulline + H2O <=> Acetate + L-Citrulline (R09107, EC 3.5.1.16). Catalysed by acetylornithine deacetylase: BN112_4640, BN112_3631.
- L-Glutamine => Carbamoyl phosphate. 2 ATP + L-Glutamine + HCO3- + H2O <=> 2 ADP + Orthophosphate + L-Glutamate + Carbamoyl phosphate (R00575, EC 6.3.5.5). Catalysed by carbamoyl-phosphate synthase large subunit: carB (BN112_2012); carbamoyl-phosphate synthase small subunit: carA (BN112_2013).
- L-Arginine => L-Ornithine + Urea. L-Arginine + H2O <=> L-Ornithine + Urea (R00551, EC 3.5.3.1). Catalysed by arginase: BN112_2607.
- L-Glutamate <=> Ammonia. L-Glutamate + NAD+ + H2O <=> 2-Oxoglutarate + Ammonia + NADH + H+ (R00243, EC 1.4.1.3). Catalysed by glutamate dehydrogenase (NAD(P)+): gdhA (BN112_0462).
- L-Glutamate <=> Ammonia. L-Glutamate + NADP+ + H2O <=> 2-Oxoglutarate + Ammonia + NADPH + H+ (R00248, EC 1.4.1.3, 1.4.1.4). Catalysed by glutamate dehydrogenase (NAD(P)+): gdhA; glutamate dehydrogenase (NADP+): gdhA (BN112_3887).
- L-Glutamine => Ammonia. L-Glutamine + H2O <=> L-Glutamate + Ammonia (R00256, EC 6.3.5.5). Catalysed by carbamoyl-phosphate synthase large subunit: carB; carbamoyl-phosphate synthase small subunit: carA.
- Urea => Ammonia + HCO3-. Urea + 2 H2O <=> HCO3- + 2 Ammonia (R13420, EC 3.5.1.5). Catalysed by urease subunit alpha: ureC (BN112_4094); urease subunit beta: ureB (BN112_4093); urease subunit gamma: ureA (BN112_4091).
- 2-Oxoglutarate => L-Glutamate. L-Aspartate + 2-Oxoglutarate <=> Oxaloacetate + L-Glutamate (R00355, EC 2.6.1.1). Catalysed by aspartate aminotransferase: aatB (BN112_2402), aspC (BN112_1109), BN112_4794, aatA (BN112_3700), aatB (BN112_2748).

[Modules complete in this genome]
- Ornithine biosynthesis, glutamate => ornithine (M00028)
- Arginine biosynthesis, ornithine => arginine (M00844)
